One subsystem of AGORA 1.03 Ureaplasma urealyticum serovar 8 str. ATCC 27618, a genome-scale metabolic model of Ureaplasma urealyticum serovar 8 str. ATCC 27618: 4 reactions.

1. Fatty-Acyl-Acp Hydrolase
   Dodecanoyl-ACP (n-C12:0ACP) + Water <=> acyl carrier protein + laurate + proton  (cytosol)
   Genes: unknown gene

2. Acetyl Coenzyme A Acp Transacylase, EC 2.3.1.-, 2.3.1.179, 2.3.1.180
   acyl carrier protein + Acetyl-CoA <=> Acetyl-ACP + Coenzyme A  (cytosol)

3. fatty-acyl-ACP hydrolase, reversed
   acyl carrier protein + proton + octadecanoate (n-C18:0) => Water + Octadecanoyl-ACP (n-C18:0ACP)  (cytosol)
   Genes: unknown gene

4. Malonyl Coenzyme A-Acp Transacylase, EC 2.3.1.-, 2.3.1.0, 2.3.1.39
   acyl carrier protein + Malonyl-CoA <=> Coenzyme A + Malonyl-[acyl-carrier protein]  (cytosol)

Subsystem: Fatty acid oxidation